filtered-Reactions.tbl (DriesClose/Validation-PaRMMoSaHN): L-glutamate degradation IX (via 4-aminobutanoate)
Organism: an organism or community that the file does not name
3 reactions and 1 gene.

1. L-glutamate 1-carboxy-lyase (4-aminobutanoate-forming) (rxn00194_c0), EC 4.1.1.15
   H+ + L-Glutamate -> CO2 + GABA  (cytosol)
   Genes: KDHFCO_06145

2. L-aspartate 1-carboxy-lyase (beta-alanine-forming) (rxn00346_c0), EC 4.1.1.15
   H+ + L-Aspartate -> CO2 + beta-Alanine  (cytosol)
   Genes: KDHFCO_06145

3. 3-Sulfo-L-alanine carboxy-lyase (taurine-forming) (rxn01231_c0), EC 4.1.1.15
   H+ + L-Cysteate -> CO2 + Taurine  (cytosol)
   Genes: KDHFCO_06145